Alternate Carbon, Levulinate Metabolism in an organism or community that the file does not name
Subsystem of SRR9222089.asm1 (Gibbons-Lab/2021_microbiome_course_data), a genome-scale metabolic model of an organism or community that the file does not name. It holds 7 reactions and 2 genes.
The model file names no subsystems; reactions are grouped by the subsystem or pathway that their identifiers have in BiGG, VMH, KEGG or MetaCyc, so a group may be only a fragment of its pathway.

1. Levulinate CoA ligase
   4 Oxopentanoate + ATP + CoA => 4 Oxopentanoyl CoA + AMP + Diphosphate  (cytosol)
   Genes: k141_448_75

2. 4 Oxopentanoyl CoA 4 dehydrogenase (NAD)
   4 Oxopentanoyl CoA + H+ + NADH => 4 Hydroxypentanoyl CoA + NAD+  (cytosol)
   Genes: k141_129_80

3. 4 Hydroxypentanoyl CoA kinase
   4 Hydroxypentanoyl CoA + ATP => 4 Phosphooxypentanoyl CoA + ADP + H+  (cytosol)

4. 4 (Phosphooxy pentanoyl CoA mutase
   4 Phosphooxypentanoyl CoA => 3 Pentenoyl CoA + Phosphate  (cytosol)

5. 4 (Phosphooxy pentanoyl CoA mutase
   3 Pentenoyl CoA <=> 2 Pentenoyl CoA  (cytosol)

6. 4 (Phosphooxy pentanoyl CoA mutase
   2 Pentenoyl CoA + H2O => 3-Hydroxypentoyl-CoA  (cytosol)

7. 4 Oxopentanoyl CoA 4 dehydrogenase (NADP)
   4 Oxopentanoyl CoA + H+ + NADPH => 4 Hydroxypentanoyl CoA + NADP+  (cytosol)
   Genes: k141_129_80

Genes: k141_129_80, k141_448_75